One subsystem of Latilactobacillus_curvatus_ELA214060_testmultiplegenomes (TheMEMOLab/SalmonMicrobialGenomeAtlas_SMGA), a genome-scale metabolic model of Latilactobacillus curvatus: 5 reactions and 8 genes.
The model file names no subsystems; reactions are grouped by the subsystem or pathway that their identifiers have in BiGG, VMH, KEGG or MetaCyc, so a group may be only a fragment of its pathway.

- H2O + Cellobiose -> 2 D-Glucose in the cytosol. cellobiose glucohydrolase (EC 3.2.1.21, 3.2.1.74), encoded by Latilactobacillus_curvatus_ELA214060__testmultiplegenomes.RAST.CDS.879 or Latilactobacillus_curvatus_ELA214060__testmultiplegenomes.RAST.CDS.1568 or Latilactobacillus_curvatus_ELA214060__testmultiplegenomes.RAST.CDS.1567.
- H2O + Alpha,alpha'-Trehalose 6-phosphate <-> D-Glucose + D-Glucose 6-phosphate in the cytosol. alpha alpha Trehalose 6 phosphate phosphoglucohydrolase (EC 3.2.1.122, 3.2.1.93), encoded by Latilactobacillus_curvatus_ELA214060__testmultiplegenomes.RAST.CDS.1542 or Latilactobacillus_curvatus_ELA214060__testmultiplegenomes.RAST.CDS.1543.
- Phosphate + Maltose <-> D-Glucose + Beta D Glucose 1 phosphate in the cytosol. Maltose phosphate 1 beta D glucosyltransferase (EC 2.4.1.8), encoded by Latilactobacillus_curvatus_ELA214060__testmultiplegenomes.RAST.CDS.1357.
- Phosphate + Trehalose <-> D-Glucose + Beta D Glucose 1 phosphate in the cytosol. alpha alpha Trehalose orthophosphate beta D glucosyltransferase (EC 2.4.1.64), encoded by Latilactobacillus_curvatus_ELA214060__testmultiplegenomes.RAST.CDS.1357.
- Beta D Glucose 1 phosphate <-> Beta D glucose 6 phosphate in the cytosol. beta D Glucose 1 phosphate 1 6 phosphomutase (EC 5.4.2.6), encoded by Latilactobacillus_curvatus_ELA214060__testmultiplegenomes.RAST.CDS.1356 or Latilactobacillus_curvatus_ELA214060__testmultiplegenomes.RAST.CDS.1759.

Genes: Latilactobacillus_curvatus_ELA214060__testmultiplegenomes.RAST.CDS.879, Latilactobacillus_curvatus_ELA214060__testmultiplegenomes.RAST.CDS.1568, Latilactobacillus_curvatus_ELA214060__testmultiplegenomes.RAST.CDS.1567, Latilactobacillus_curvatus_ELA214060__testmultiplegenomes.RAST.CDS.1542, Latilactobacillus_curvatus_ELA214060__testmultiplegenomes.RAST.CDS.1543, Latilactobacillus_curvatus_ELA214060__testmultiplegenomes.RAST.CDS.1357, Latilactobacillus_curvatus_ELA214060__testmultiplegenomes.RAST.CDS.1356, Latilactobacillus_curvatus_ELA214060__testmultiplegenomes.RAST.CDS.1759

Subsystem: Starch and sucrose metabolism